One subsystem of Reference model reut, a genome-scale metabolic model of Cupriavidus necator H16: 24 reactions and 157 genes.

1. 1-aminocyclopropane-1-carboxylate deaminase, EC 3.5.99.7
   1-Aminocyclopropane-1-carboxylate + H2O ⇌ Ammonium + 2-Oxobutanoate  (cytosol)
   Genes: H16_B1365

2. 2-Oxobutanoate formate lyase, EC 2.3.1.54
   CoA + 2-Oxobutanoate → Propanoyl-CoA + Formate  (cytosol)

3. 2-methylcitrate synthase, EC 2.3.3.5
   Propanoyl-CoA + Oxaloacetate + H2O ⇌ CoA + 2-Methylcitrate + H+  (cytosol)
   Genes: (H16_A2636) or (H16_A1906)

4. 2-methylcitrate dehydratase, EC 4.2.1.79
   2-Methylcitrate → H2O + cis-2-Methylaconitate  (cytosol)
   Genes: (H16_A1909) or (H16_B0681) or (H16_B1436) or (H16_B1444)

5. 2-methylisocitrate dehydratase, EC 4.2.1.99
   cis-2-Methylaconitate + H2O ⇌ methylisocitrate  (cytosol)
   Genes: H16_A1907

6. methylisocitrate lyase, EC 4.1.3.30
   methylisocitrate ⇌ Pyruvate + Succinate  (cytosol)
   Genes: H16_A1905

7. Phosphate acetyltransferase, EC 2.3.1.8
   Propanoyl-CoA + Phosphate → CoA + Propanoyl phosphate  (cytosol)
   Genes: (H16_B1631) or (H16_B1871)

8. Propionate kinase, EC 2.7.2.1
   Propanoyl phosphate + ADP ⇌ Propionate + ATP  (cytosol)
   Genes: (H16_B1630) or (H16_A0670)

9. propionate CoAtransferase, EC 2.8.3.1
   Lactoyl-CoA + Propionate ⇌ Propanoyl-CoA + D-Lactate  (cytosol)
   Genes: H16_A2718

10. propionyl-CoA carboxylase, EC 6.4.1.3
   ATP + Bicarbonate + Propanoyl-CoA → (S)-Methylmalonyl-CoA + H+ + Phosphate + ADP  (cytosol)
   Genes: (H16_A1973) or (H16_A0177) or (H16_A2144)

11. beta-ketoacyl-ACP reductase, EC 1.3.1.-
   NADP+ + Propanoyl-CoA ⇌ H+ + Propenoyl-CoA + Nicotinamide adenine dinucleotide phosphate -reduced  (cytosol)
   Genes: (H16_B0734) or (H16_B0731)

12. enoyl-CoA hydratase, EC 4.2.1.17
   3-Hydroxypropionyl-CoA ⇌ Propenoyl-CoA + H2O  (cytosol)
   Genes: (H16_A0100) or (H16_A3311) or (H16_B1738) or (H16_B0402) or (H16_A3593) or (H16_A1101) or (H16_A0865) or (H16_B1188) or (H16_A3594) or (H16_B0756) or (H16_A1885) or (H16_A3201) or (H16_A2979) or (H16_A1889) or (H16_B0915) or (H16_A1410) or (H16_A0179) or (H16_A0142) or (H16_B1905) or (H16_B1741) or (H16_B1742) or (H16_B0419) or (H16_A0810) or (H16_A0461) or (H16_B1439) or (H16_B0848) or (H16_B0659) or (H16_A1719) or (H16_B2478) or (H16_A0873) or (H16_B2156) or (H16_B0657) or (H16_B0389) or (H16_B1346) or (H16_B0698) or (H16_A1716) or (H16_B0420) or (H16_A2138) or (H16_B0365) or (H16_B0382) or (H16_A1832) or (H16_A2258) or (H16_B0724) or (H16_B1914) or (H16_B1773) or (H16_A0464) or (H16_A1699)

13. acyl-CoA dehydrogenase, EC 1.3.99.3
   Propanoyl-CoA + FAD + H+ ⇌ FADH2 + Propenoyl-CoA  (cytosol)
   Genes: (H16_B0660) or (H16_A0101) or (H16_B0661) or (H16_B0400) or (H16_B0664) or (H16_B0683) or (H16_B0665) or (H16_B0909) or (H16_A0863) or (H16_B1481) or (H16_B0975) or (H16_B0938) or (H16_A2596) or (H16_B0379) or (H16_B0396) or (H16_B0913) or (H16_B0356) or (H16_B0395) or (H16_B0087) or (H16_A2458) or (H16_A0816) or (H16_B1332) or (H16_B0751) or (H16_B0580) or (H16_A1530) or (H16_B0014) or (H16_B0676) or (H16_A0460) or (H16_B0849) or (H16_B2158) or (H16_A1067) or (H16_B0360) or (H16_B2157) or (H16_B1826) or (H16_B1367) or (H16_B0721) or (H16_A1068) or (H16_B0722) or (H16_B1192) or (H16_B0383) or (H16_B0384) or (H16_A0843) or (H16_B0703) or (H16_B0704) or (H16_B1694)

14. acetyl-CoA synthetase, EC 6.2.1.1
   AMP + Propanoyl-CoA + H+ ⇌ CoA + Propinol adenylate  (cytosol)
   Genes: (H16_A1616) or (H16_B0834) or (H16_A1197) or (H16_A2525) or (H16_B1102) or (H16_B0696) or (H16_B0386)

15. acetyl-CoA synthetase, EC 6.2.1.1
   Diphosphate + Propinol adenylate ⇌ Propionate + ATP  (cytosol)
   Genes: (H16_A1616) or (H16_B0834) or (H16_A1197) or (H16_A2525) or (H16_B1102) or (H16_B0696) or (H16_B0386)

16. propionyl-CoA synthetase, EC 6.2.1.17
   Propinol adenylate + Diphosphate ⇌ ATP + Propionate  (cytosol)
   Genes: H16_A2462

17. propionyl-CoA synthetase, EC 6.2.1.17
   H+ + AMP + Propanoyl-CoA ⇌ Propinol adenylate + CoA  (cytosol)
   Genes: H16_A2462

18. unclear reaction
   H2O + Malonyl-CoA + NADP+ ⇌ Nicotinamide adenine dinucleotide phosphate -reduced + Oxygen + 3-Oxopropionyl-CoA  (cytosol)

19. unclear reaction
   Nicotinamide adenine dinucleotide phosphate -reduced + H+ + 3-Oxopropionyl-CoA ⇌ 3-Hydroxypropionyl-CoA + NADP+  (cytosol)

20. 3-hydroxyisobutyryl-CoA hydrolase, EC 6.2.1.-
   3-Hydroxypropionyl-CoA + ADP + Phosphate ⇌ CoA + ATP + 3-Hydroxypropanoate  (cytosol)
   Genes: (H16_B0677) or (H16_B2522) or (H16_B1709) or (H16_A1700) or (H16_A2794) or (H16_A2252) or (H16_A2807) or (H16_A1718) or (H16_A0866) or (H16_A0871) or (H16_A1230) or (H16_B0174) or (H16_A1519) or (H16_B1335) or (H16_B0910) or (H16_B1264) or (H16_B1148) or (H16_B1662) or (H16_A2978)

21. methylmalonate-semialdehyde dehydrogenase, EC 1.2.1.27
   NAD+ + (S)-Methylmalonate semialdehyde + CoA → CO2 + Propanoyl-CoA + Nicotinamide adenine dinucleotide -reduced  (cytosol)
   Genes: (H16_B1191) or (H16_A3664) or (H16_A0273)

22. malonyl-CoA decarboxylase, EC 4.1.1.9
   Malonyl-CoA + H+ → Acetyl-CoA + CO2  (cytosol)
   Genes: H16_A2981

23. L-lactate dehydrogenase, EC 1.1.1.27
   NAD+ + 2-Hydroxybutanoic acid → 2-Oxobutanoate + Nicotinamide adenine dinucleotide -reduced + H+  (cytosol)
   Genes: H16_A0666

24. aldehyde dehydrogenase (NAD+), EC 1.2.1.3
   NAD+ + 2-Propyn-1-al + H2O → 2 H+ + Nicotinamide adenine dinucleotide -reduced + Propynoate  (cytosol)
   Genes: (H16_B0833) or (H16_B1735) or (H16_B2444) or (H16_A0745) or (H16_A1114) or (H16_B1534) or (H16_B0212) or (H16_B1835) or (H16_A0232) or (H16_B0421) or (H16_B0737) or (H16_B1751) or (H16_A1495) or (H16_B1960)

Subsystem: Propanoate metabolism